Biosynthesis of cofactors - Lactococcus lactis subsp. lactis IO-1
KEGG pathway lls01240
Organism: Lactococcus lactis subsp. lactis IO-1 (Prokaryotes > Bacteria > Bacilli > Lactococcus)
The steps and any description are KEGG's general ones. This genome's genes are matched to them by orthology.
Class: Pathway map

## Riboflavin biosynthesis, plants and bacteria, GTP => riboflavin/FMN/FAD (module M00125, complete in this genome)
Step 1: GTP => 2,5-Diamino-6-(5-phospho-D-ribosylamino)pyrimidin-4(3H)-one. GTP + 4 H2O <=> Formate + 2,5-Diamino-6-(5-phospho-D-ribosylamino)pyrimidin-4(3H)-one + 2 Orthophosphate (R00425, EC 3.5.4.25). Catalysed by 3,4-dihydroxy 2-butanone 4-phosphate synthase / GTP cyclohydrolase II: ribA (lilo_0936).
Step 2: 2,5-Diamino-6-(5-phospho-D-ribosylamino)pyrimidin-4(3H)-one => 5-Amino-6-(5'-phosphoribosylamino)uracil. 2,5-Diamino-6-(5-phospho-D-ribosylamino)pyrimidin-4(3H)-one + H2O <=> 5-Amino-6-(5'-phosphoribosylamino)uracil + Ammonia (R03459, EC 3.5.4.26). Catalysed by diaminohydroxyphosphoribosylaminopyrimidine deaminase / 5-amino-6-(5-phosphoribosylamino)uracil reductase: ribG (lilo_0934).
Step 3: 5-Amino-6-(5'-phosphoribosylamino)uracil => 5-Amino-6-(5'-phospho-D-ribitylamino)uracil. 5-Amino-6-(5'-phospho-D-ribitylamino)uracil + NADP+ <=> 5-Amino-6-(5'-phosphoribosylamino)uracil + NADPH + H+ (R03458, EC 1.1.1.193). Catalysed by diaminohydroxyphosphoribosylaminopyrimidine deaminase / 5-amino-6-(5-phosphoribosylamino)uracil reductase: ribG.
Step 4: 5-Amino-6-(5'-phospho-D-ribitylamino)uracil => 5-Amino-6-(1-D-ribitylamino)uracil. 5-Amino-6-(5'-phospho-D-ribitylamino)uracil + H2O <=> 5-Amino-6-(1-D-ribitylamino)uracil + Orthophosphate (R07280, EC 3.1.3.104). Catalysed by 5-amino-6-(5-phospho-D-ribitylamino)uracil phosphatase: yrjA (lilo_1713).
Step 5: New starting compound: D-Ribulose 5-phosphate => L-3,4-Dihydroxybutan-2-one 4-phosphate. D-Ribulose 5-phosphate <=> L-3,4-Dihydroxybutan-2-one 4-phosphate + Formate (R07281, EC 4.1.99.12). Catalysed by 3,4-dihydroxy 2-butanone 4-phosphate synthase / GTP cyclohydrolase II: ribA.
Step 6: 5-Amino-6-(1-D-ribitylamino)uracil + L-3,4-Dihydroxybutan-2-one 4-phosphate => 6,7-Dimethyl-8-(D-ribityl)lumazine. 5-Amino-6-(1-D-ribitylamino)uracil + L-3,4-Dihydroxybutan-2-one 4-phosphate <=> 6,7-Dimethyl-8-(D-ribityl)lumazine + 2 H2O + Orthophosphate (R04457, EC 2.5.1.78). Catalysed by 6,7-dimethyl-8-ribityllumazine synthase: ribH (lilo_0937).
Step 7: 6,7-Dimethyl-8-(D-ribityl)lumazine => Riboflavin. 2 6,7-Dimethyl-8-(D-ribityl)lumazine <=> Riboflavin + 5-Amino-6-(1-D-ribitylamino)uracil (R00066, EC 2.5.1.9). Catalysed by riboflavin synthase: ribB (lilo_0935).
Step 8: Riboflavin => FMN. ATP + Riboflavin <=> ADP + FMN (R00549, EC 2.7.1.26). Catalysed by riboflavin kinase / FMN adenylyltransferase: ribC (lilo_1029).
Step 9: FMN => FAD. ATP + FMN <=> Diphosphate + FAD (R00161, EC 2.7.7.2). Catalysed by riboflavin kinase / FMN adenylyltransferase: ribC.

## Menaquinone biosynthesis, chorismate (+ polyprenyl-PP) => menaquinol (module M00116, complete in this genome)
Step 1: Chorismate <=> Isochorismate (R01717, EC 5.4.4.2). Catalysed by menaquinone-specific isochorismate synthase: menF (lilo_0664).
Step 2: Isochorismate => 2-Succinyl-5-enolpyruvyl-6-hydroxy-3-cyclohexene-1-carboxylate. Isochorismate + 2-Oxoglutarate <=> 2-Succinyl-5-enolpyruvyl-6-hydroxy-3-cyclohexene-1-carboxylate + CO2 (R08165, EC 2.2.1.9). Catalysed by 2-succinyl-5-enolpyruvyl-6-hydroxy-3-cyclohexene-1-carboxylate synthase: menD (lilo_0663).
Step 3: 2-Succinyl-5-enolpyruvyl-6-hydroxy-3-cyclohexene-1-carboxylate => (1R,6R)-6-Hydroxy-2-succinylcyclohexa-2,4-diene-1-carboxylate. 2-Succinyl-5-enolpyruvyl-6-hydroxy-3-cyclohexene-1-carboxylate <=> (1R,6R)-6-Hydroxy-2-succinylcyclohexa-2,4-diene-1-carboxylate + Pyruvate (R08166, EC 4.2.99.20). Catalysed by 2-succinyl-6-hydroxy-2,4-cyclohexadiene-1-carboxylate synthase: menX (lilo_0662).
Step 4: (1R,6R)-6-Hydroxy-2-succinylcyclohexa-2,4-diene-1-carboxylate => 2-Succinylbenzoate. 2-Succinylbenzoate + H2O <=> (1R,6R)-6-Hydroxy-2-succinylcyclohexa-2,4-diene-1-carboxylate (R04031, EC 4.2.1.113). Catalysed by o-succinylbenzoate synthase: yhdB (lilo_0659).
Step 5: 2-Succinylbenzoate => 2-Succinylbenzoyl-CoA. ATP + 2-Succinylbenzoate + CoA <=> AMP + Diphosphate + 2-Succinylbenzoyl-CoA (R04030, EC 6.2.1.26). Catalysed by o-succinylbenzoate---CoA ligase: menE (lilo_0660).
Step 6: 2-Succinylbenzoyl-CoA => 1,4-Dihydroxy-2-naphthoyl-CoA. 2-Succinylbenzoyl-CoA <=> 1,4-Dihydroxy-2-naphthoyl-CoA + H2O (R07263, EC 4.1.3.36). Catalysed by naphthoate synthase: menB (lilo_0661).
Step 7: 1,4-Dihydroxy-2-naphthoyl-CoA => 1,4-Dihydroxy-2-naphthoate. 1,4-Dihydroxy-2-naphthoyl-CoA + H2O <=> 1,4-Dihydroxy-2-naphthoate + CoA (R07262, EC 3.1.2.28). Catalysed by 1,4-dihydroxy-2-naphthoyl-CoA hydrolase: yhdA (lilo_0657).
Step 8: 1,4-Dihydroxy-2-naphthoate + all-trans-Polyprenyl diphosphate => Demethylmenaquinol. all-trans-Polyprenyl diphosphate + 1,4-Dihydroxy-2-naphthoate <=> Demethylmenaquinol + Diphosphate + CO2 (R10757, EC 2.5.1.74). Catalysed by 1,4-dihydroxy-2-naphthoate polyprenyltransferase: ybiG (lilo_0147).
Step 9: Demethylmenaquinol => Menaquinol. Demethylmenaquinol + S-Adenosyl-L-methionine <=> Menaquinol + S-Adenosyl-L-homocysteine (R09736, EC 2.1.1.163). Catalysed by demethylmenaquinone methyltransferase / 2-methoxy-6-polyprenyl-1,4-benzoquinol methylase: ubiE (lilo_1648).

## Tetrahydrofolate biosynthesis, GTP => THF (module M00126, complete in this genome)
Step 1: GTP => Formamidopyrimidine nucleoside triphosphate. GTP + H2O <=> Formamidopyrimidine nucleoside triphosphate (R00428, EC 3.5.4.16). Catalysed by GTP cyclohydrolase IA: folE (lilo_1056).
Step 2: Formamidopyrimidine nucleoside triphosphate => 2,5-Diaminopyrimidine nucleoside triphosphate. Formamidopyrimidine nucleoside triphosphate + H2O <=> 2,5-Diaminopyrimidine nucleoside triphosphate + Formate (R05046, EC 3.5.4.16). Catalysed by GTP cyclohydrolase IA: folE.
Step 3: 2,5-Diaminopyrimidine nucleoside triphosphate <=> 2,5-Diamino-6-(5'-triphosphoryl-3',4'-trihydroxy-2'-oxopentyl)-amino-4-oxopyrimidine (R05048, EC 3.5.4.16). Catalysed by GTP cyclohydrolase IA: folE.
Step 4: 2,5-Diamino-6-(5'-triphosphoryl-3',4'-trihydroxy-2'-oxopentyl)-amino-4-oxopyrimidine => 7,8-Dihydroneopterin 3'-triphosphate. 7,8-Dihydroneopterin 3'-triphosphate + H2O <=> 2,5-Diamino-6-(5'-triphosphoryl-3',4'-trihydroxy-2'-oxopentyl)-amino-4-oxopyrimidine (R04639, EC 3.5.4.16). Catalysed by GTP cyclohydrolase IA: folE.
Step 5: 7,8-Dihydroneopterin 3'-triphosphate => Dihydroneopterin phosphate. 7,8-Dihydroneopterin 3'-triphosphate + H2O <=> Dihydroneopterin phosphate + Diphosphate (R04638, EC 3.6.1.67). Catalysed by dihydroneopterin triphosphate pyrophosphohydrolase: ylgG (lilo_1058).
Step 6: Dihydroneopterin phosphate => 7,8-Dihydroneopterin. Reaction R04621. No gene is listed for this step.
Step 7: 7,8-Dihydroneopterin => 6-(Hydroxymethyl)-7,8-dihydropterin. 7,8-Dihydroneopterin <=> Glycolaldehyde + 6-(Hydroxymethyl)-7,8-dihydropterin (R03504, EC 4.1.2.25). Catalysed by 7,8-dihydroneopterin aldolase/epimerase/oxygenase: folB (lilo_1055).
Step 8: 6-(Hydroxymethyl)-7,8-dihydropterin => 6-Hydroxymethyl-7,8-dihydropterin diphosphate. ATP + 6-(Hydroxymethyl)-7,8-dihydropterin <=> AMP + 6-Hydroxymethyl-7,8-dihydropterin diphosphate (R03503, EC 2.7.6.3). Catalysed by 2-amino-4-hydroxy-6-hydroxymethyldihydropteridine diphosphokinase: folE.
Step 9: From the product of step 7: 6-(Hydroxymethyl)-7,8-dihydropterin => Dihydropteroate. 6-(Hydroxymethyl)-7,8-dihydropterin + 4-Aminobenzoate <=> Dihydropteroate + H2O (R03066, EC 2.5.1.15). Catalysed by dihydropteroate synthase: folP (lilo_1057).
Step 10: From the product of step 8: 6-Hydroxymethyl-7,8-dihydropterin diphosphate => Dihydropteroate. 6-Hydroxymethyl-7,8-dihydropterin diphosphate + 4-Aminobenzoate <=> Diphosphate + Dihydropteroate (R03067, EC 2.5.1.15). Catalysed by dihydropteroate synthase: folP.
Step 11: Dihydropteroate => Dihydrofolate. ATP + Dihydropteroate + L-Glutamate <=> ADP + Orthophosphate + Dihydrofolate (R02237, EC 6.3.2.12, 6.3.2.17). Catalysed by dihydrofolate synthase / folylpolyglutamate synthase: folC (lilo_1059).
Step 12: Dihydrofolate <=> Tetrahydrofolate. Tetrahydrofolate + NAD+ <=> Dihydrofolate + NADH + H+ (R00936, EC 1.5.1.3). Catalysed by dihydrofolate reductase: dfrA (lilo_1051). Alternatively: Tetrahydrofolate + NADP+ <=> Dihydrofolate + NADPH + H+ (R00939, EC 1.5.1.3). Catalysed by dihydrofolate reductase: dfrA.

## Coenzyme A biosynthesis, pantothenate => CoA (module M00120, complete in this genome)
Step 1: Pantothenate => D-4'-Phosphopantothenate. ATP + Pantothenate <=> ADP + D-4'-Phosphopantothenate (R03018, EC 2.7.1.33). Catalysed by type I pantothenate kinase: coaA (lilo_1361).
Step 2: D-4'-Phosphopantothenate => (R)-4'-Phosphopantothenoyl-L-cysteine. CTP + D-4'-Phosphopantothenate + L-Cysteine <=> CMP + Diphosphate + (R)-4'-Phosphopantothenoyl-L-cysteine (R04231, EC 6.3.2.5). Catalysed by phosphopantothenate---cysteine ligase (CTP): dfpB (lilo_0460).
Step 3: (R)-4'-Phosphopantothenoyl-L-cysteine => Pantetheine 4'-phosphate. (R)-4'-Phosphopantothenoyl-L-cysteine <=> Pantetheine 4'-phosphate + CO2 (R03269, EC 4.1.1.36). Catalysed by phosphopantothenoylcysteine decarboxylase: dfpA (lilo_0459).
Step 4: Pantetheine 4'-phosphate => Dephospho-CoA. ATP + Pantetheine 4'-phosphate <=> Diphosphate + Dephospho-CoA (R03035, EC 2.7.7.3). Catalysed by pantetheine-phosphate adenylyltransferase: kdtB (lilo_2136).
Step 5: Dephospho-CoA => CoA. ATP + Dephospho-CoA <=> ADP + CoA (R00130, EC 2.7.1.24). Catalysed by dephospho-CoA kinase: yggA (lilo_0533).

## C1-unit interconversion, prokaryotes (module M00140, complete in this genome)
Step 1: Tetrahydrofolate => 5,10-Methylenetetrahydrofolate. 5,10-Methylenetetrahydrofolate + Glycine + H2O <=> Tetrahydrofolate + L-Serine (R00945, EC 2.1.2.1). Catalysed by glycine hydroxymethyltransferase: glyA (lilo_0487).
Step 2: 5,10-Methylenetetrahydrofolate <=> 5,10-Methenyltetrahydrofolate. 5,10-Methylenetetrahydrofolate + NADP+ <=> 5,10-Methenyltetrahydrofolate + NADPH (R01220, EC 1.5.1.5). Catalysed by methylenetetrahydrofolate dehydrogenase (NADP+) / methenyltetrahydrofolate cyclohydrolase: folD (lilo_0789).
Step 3: 5,10-Methenyltetrahydrofolate <=> 10-Formyltetrahydrofolate. 5,10-Methenyltetrahydrofolate + H2O <=> 10-Formyltetrahydrofolate + H+ (R01655, EC 3.5.4.9). Catalysed by methylenetetrahydrofolate dehydrogenase (NADP+) / methenyltetrahydrofolate cyclohydrolase: folD.
Step 4: 10-Formyltetrahydrofolate => Tetrahydrofolate. Tetrahydrofolate + Formate + ATP <=> ADP + Orthophosphate + 10-Formyltetrahydrofolate (R00943, EC 6.3.4.3). Catalysed by formate--tetrahydrofolate ligase: fhs (lilo_0883).

## Pimeloyl-ACP biosynthesis, BioC-BioH pathway, malonyl-ACP => pimeloyl-ACP (module M00572, partly present)
Step 1: Malonyl-[acyl-carrier protein] => Malonyl-[acp] methyl ester. Reaction R09543. No gene is listed for this step.
Step 2: Malonyl-[acp] methyl ester => 3-Ketoglutaryl-[acp] methyl ester. Malonyl-[acp] methyl ester + Malonyl-[acyl-carrier protein] <=> 3-Ketoglutaryl-[acp] methyl ester + CO2 + Acyl-carrier protein (R10115, EC 2.3.1.179). Catalysed by 3-oxoacyl-[acyl-carrier-protein] synthase II: fabF (lilo_0706).
Step 3: 3-Ketoglutaryl-[acp] methyl ester => 3-Hydroxyglutaryl-[acp] methyl ester. 3-Ketoglutaryl-[acp] methyl ester + NADPH + H+ <=> 3-Hydroxyglutaryl-[acp] methyl ester + NADP+ (R10116, EC 1.1.1.100). Catalysed by 3-oxoacyl-[acyl-carrier protein] reductase: fabG1 (lilo_0705), yiaB (lilo_0732), yiaB (lilo_0733), fabG2 (lilo_1769).
Step 4: 3-Hydroxyglutaryl-[acp] methyl ester => Enoylglutaryl-[acp] methyl ester. 3-Hydroxyglutaryl-[acp] methyl ester <=> Enoylglutaryl-[acp] methyl ester + H2O (R10117, EC 4.2.1.59). Catalysed by 3-hydroxyacyl-[acyl-carrier-protein] dehydratase: fabZ1 (lilo_0454), fabZ (lilo_0708).
Step 5: Enoylglutaryl-[acp] methyl ester => Glutaryl-[acp] methyl ester. Enoylglutaryl-[acp] methyl ester + NADPH + H+ <=> Glutaryl-[acp] methyl ester + NADP+ (R10118, EC 1.3.1.10). Catalysed by enoyl-[acyl-carrier protein] reductase I: fabI (lilo_0455).
Step 6: Glutaryl-[acp] methyl ester => 3-Ketopimeloyl-[acp] methyl ester. Glutaryl-[acp] methyl ester + Malonyl-[acyl-carrier protein] <=> 3-Ketopimeloyl-[acp] methyl ester + CO2 + Acyl-carrier protein (R10119, EC 2.3.1.179). Catalysed by 3-oxoacyl-[acyl-carrier-protein] synthase II: fabF.
Step 7: 3-Ketopimeloyl-[acp] methyl ester => 3-Hydroxypimeloyl-[acp] methyl ester. 3-Ketopimeloyl-[acp] methyl ester + NADPH + H+ <=> 3-Hydroxypimeloyl-[acp] methyl ester + NADP+ (R10120, EC 1.1.1.100). Catalysed by 3-oxoacyl-[acyl-carrier protein] reductase: fabG1, yiaB, fabG2.
Step 8: 3-Hydroxypimeloyl-[acp] methyl ester => Enoylpimeloyl-[acp] methyl ester. 3-Hydroxypimeloyl-[acp] methyl ester <=> Enoylpimeloyl-[acp] methyl ester + H2O (R10121, EC 4.2.1.59). Catalysed by 3-hydroxyacyl-[acyl-carrier-protein] dehydratase: fabZ1, fabZ.
Step 9: Enoylpimeloyl-[acp] methyl ester => Pimeloyl-[acyl-carrier protein] methyl ester. Enoylpimeloyl-[acp] methyl ester + NADPH + H+ <=> Pimeloyl-[acyl-carrier protein] methyl ester + NADP+ (R10122, EC 1.3.1.10). Catalysed by enoyl-[acyl-carrier protein] reductase I: fabI.
Step 10: Pimeloyl-[acyl-carrier protein] methyl ester => Pimeloyl-[acyl-carrier protein]. Reaction R09725. No gene is listed for this step.

## De novo pyrimidine biosynthesis, glutamine (+ PRPP) => UMP (module M00051, partly present)
Step 1: L-Glutamine => Carbamoyl phosphate. 2 ATP + L-Glutamine + HCO3- + H2O <=> 2 ADP + Orthophosphate + L-Glutamate + Carbamoyl phosphate (R00575, EC 6.3.5.5). Catalysed by carbamoyl-phosphate synthase large subunit: carB (lilo_1333); carbamoyl-phosphate synthase small subunit: carA (lilo_1526).
Step 2: Carbamoyl phosphate => N-Carbamoyl-L-aspartate. Carbamoyl phosphate + L-Aspartate <=> Orthophosphate + N-Carbamoyl-L-aspartate (R01397, EC 2.1.3.2). Catalysed by aspartate carbamoyltransferase catalytic subunit: pyrB (lilo_1527).
Step 3: N-Carbamoyl-L-aspartate => (S)-Dihydroorotate. (S)-Dihydroorotate + H2O <=> N-Carbamoyl-L-aspartate (R01993, EC 3.5.2.3). Catalysed by dihydroorotase: pyrC (lilo_0971).
Step 4: (S)-Dihydroorotate => Orotate. (S)-Dihydroorotate + Fumarate <=> Orotate + Succinate (R01867, EC 1.3.98.1). Catalysed by dihydroorotate dehydrogenase (fumarate): pydA (lilo_1474). Alternatively: (S)-Dihydroorotate + NAD+ <=> Orotate + H+ + NADH (R01869, EC 1.3.1.14). Catalysed by dihydroorotate dehydrogenase electron transfer subunit: pyrZ (lilo_1321); dihydroorotate dehydrogenase (NAD+) catalytic subunit: pydB (lilo_1320).
Step 5: Orotate + 5-Phospho-alpha-D-ribose 1-diphosphate => Orotidine 5'-phosphate. Orotidine 5'-phosphate + Diphosphate <=> Orotate + 5-Phospho-alpha-D-ribose 1-diphosphate (R01870, EC 2.4.2.10). Catalysed by orotate phosphoribosyltransferase: pyrE (lilo_0970).
Step 6: Orotidine 5'-phosphate => UMP. Orotidine 5'-phosphate <=> UMP + CO2 (R00965, EC 4.1.1.23). Catalysed by orotidine-5'-phosphate decarboxylase: pyrF (lilo_1319).

## Adenine ribonucleotide biosynthesis, IMP => ADP,ATP (module M00049, partly present)
Step 1: IMP => N6-(1,2-Dicarboxyethyl)-AMP. GTP + IMP + L-Aspartate <=> GDP + Orthophosphate + N6-(1,2-Dicarboxyethyl)-AMP (R01135, EC 6.3.4.4). Catalysed by adenylosuccinate synthase: purA (lilo_1940).
Step 2: N6-(1,2-Dicarboxyethyl)-AMP => AMP. N6-(1,2-Dicarboxyethyl)-AMP <=> Fumarate + AMP (R01083, EC 4.3.2.2). Catalysed by adenylosuccinate lyase: purB (lilo_1621).
Step 3: AMP => ADP. ATP + AMP <=> 2 ADP (R00127, EC 2.7.4.3). Catalysed by adenylate kinase: adk (lilo_2059).
Step 4: ADP => ATP. Reaction R00331. No gene is listed for this step.

## Pyrimidine ribonucleotide biosynthesis, UMP => UDP/UTP,CDP/CTP (module M00052, partly present)
Step 1: UMP <=> UDP. ATP + UMP <=> ADP + UDP (R00158, EC 2.7.4.22). Catalysed by uridylate kinase: pyrH (lilo_1999).
Step 2: UDP <=> UTP. Reaction R00156. No gene is listed for this step.
Step 3: UTP => CTP. ATP + UTP + Ammonia <=> ADP + Orthophosphate + CTP (R00571, EC 6.3.4.2). Catalysed by CTP synthase: pyrG (lilo_0406). Alternatively: ATP + UTP + L-Glutamine + H2O <=> ADP + Orthophosphate + CTP + L-Glutamate (R00573, EC 6.3.4.2). Catalysed by CTP synthase: pyrG.
Step 4: CTP <=> CDP. Reaction R00570. No gene is listed for this step.

## Further reactions
  L-Glutamate => L-Glutamyl-tRNA(Glu). tRNA(Glu) + L-Glutamate + ATP <=> L-Glutamyl-tRNA(Glu) + Diphosphate + AMP (R05578, EC 6.1.1.24). Catalysed by nondiscriminating glutamyl-tRNA synthetase: gltX (lilo_2041).
  Protoporphyrin => Heme. Protoporphyrin + Fe2+ <=> Heme + 2 H+ (R00310, EC 4.98.1.1). Catalysed by protoporphyrin/coproporphyrin ferrochelatase: hemH (lilo_1491).
  Adenylyl-[sulfur-carrier protein] => Thiocarboxy-[sulfur-carrier protein]. [Enzyme]-S-sulfanylcysteine + Adenylyl-[sulfur-carrier protein] + Reduced acceptor <=> AMP + Thiocarboxy-[sulfur-carrier protein] + [Enzyme]-cysteine + Acceptor (R07461, EC 2.8.1.4). Catalysed by tRNA uracil 4-sulfurtransferase: thiI (lilo_0342).
  4-Amino-2-methyl-5-(phosphooxymethyl)pyrimidine => 4-Amino-5-hydroxymethyl-2-methylpyrimidine diphosphate. ATP + 4-Amino-2-methyl-5-(phosphooxymethyl)pyrimidine <=> ADP + 4-Amino-5-hydroxymethyl-2-methylpyrimidine diphosphate (R04509, EC 2.7.4.7). Catalysed by hydroxymethylpyrimidine/phosphomethylpyrimidine kinase: thiD1 (lilo_1202).
  4-Amino-5-hydroxymethyl-2-methylpyrimidine diphosphate + 2-(2-Carboxy-4-methylthiazol-5-yl)ethyl phosphate => Thiamin monophosphate. 4-Amino-5-hydroxymethyl-2-methylpyrimidine diphosphate + 2-(2-Carboxy-4-methylthiazol-5-yl)ethyl phosphate <=> Thiamin monophosphate + Diphosphate + CO2 (R10712, EC 2.5.1.3). Catalysed by thiamine-phosphate pyrophosphorylase: thiE (lilo_1201).
  2-Methoxy-6-all-trans-polyprenyl-1,4-benzoquinol => 5-Methoxy-2-methyl-3-(all-trans-polyprenyl)benzene-1,4-diol. S-Adenosyl-L-methionine + 2-Methoxy-6-all-trans-polyprenyl-1,4-benzoquinol <=> S-Adenosyl-L-homocysteine + 5-Methoxy-2-methyl-3-(all-trans-polyprenyl)benzene-1,4-diol (R09737, EC 2.1.1.201). Catalysed by demethylmenaquinone methyltransferase / 2-methoxy-6-polyprenyl-1,4-benzoquinol methylase: ubiE.
  N1-(5-Phospho-alpha-D-ribosyl)-5,6-dimethylbenzimidazole => alpha-Ribazole. N1-(5-Phospho-alpha-D-ribosyl)-5,6-dimethylbenzimidazole + H2O <=> alpha-Ribazole + Orthophosphate (R04594, EC 3.1.3.73). Catalysed by alpha-ribazole phosphatase: cobC (lilo_1824).
  Coproporphyrin III => Fe-coproporphyrin III. Fe-coproporphyrin III + 2 H+ <=> Coproporphyrin III + Fe2+ (R11329, EC 4.99.1.9). Catalysed by protoporphyrin/coproporphyrin ferrochelatase: hemH.
  Nicotinate D-ribonucleotide => Deamino-NAD+. ATP + Nicotinate D-ribonucleotide <=> Diphosphate + Deamino-NAD+ (R03005, EC 2.7.7.18). Catalysed by nicotinate-nucleotide adenylyltransferase: nadD1 (lilo_0186), ylaE (lilo_1001).
  Deamino-NAD+ => NAD+. ATP + Deamino-NAD+ + Ammonia <=> AMP + Diphosphate + NAD+ (R00189, EC 6.3.1.5). Catalysed by NAD+ synthase: nadE (lilo_1005).
  D-Fructose 6-phosphate => D-Mannose 6-phosphate. D-Mannose 6-phosphate <=> D-Fructose 6-phosphate (R00772, EC 5.3.1.8). Catalysed by mannose-6-phosphate isomerase: pmi (lilo_0700).
  D-Glucose 1-phosphate => UDP-glucose. UTP + D-Glucose 1-phosphate <=> Diphosphate + UDP-glucose (R00289, EC 2.7.7.9). Catalysed by UTP--glucose-1-phosphate uridylyltransferase: hasC (lilo_1313).
  2-Oxo-3-hydroxy-4-phosphobutanoate <=> O-Phospho-4-hydroxy-L-threonine. O-Phospho-4-hydroxy-L-threonine + 2-Oxoglutarate <=> 2-Oxo-3-hydroxy-4-phosphobutanoate + L-Glutamate (R05085, EC 2.6.1.52). Catalysed by phosphoserine aminotransferase: serC (lilo_0489).
  2-Dehydropantoate => (R)-Pantoate. (R)-Pantoate + NADP+ <=> 2-Dehydropantoate + NADPH + H+ (R02472, EC 1.1.1.169). Catalysed by 2-dehydropantoate 2-reductase: panE (lilo_1295).
  Thiamine => Thiamin diphosphate. ATP + Thiamine <=> AMP + Thiamin diphosphate (R00619, EC 2.7.6.2). Catalysed by thiamine pyrophosphokinase: ysjC (lilo_1828).
  L-Valine <=> 3-Methyl-2-oxobutanoic acid. L-Valine + 2-Oxoglutarate <=> 3-Methyl-2-oxobutanoic acid + L-Glutamate (R01214, EC 2.6.1.42). Catalysed by branched-chain amino acid aminotransferase: bcaT (lilo_1233).
  Chorismate => 4-Amino-4-deoxychorismate. Chorismate + L-Glutamine <=> 4-Amino-4-deoxychorismate + L-Glutamate (R01716, EC 2.6.1.85). Catalysed by para-aminobenzoate synthetase component II: pabA (lilo_1283); para-aminobenzoate synthetase / 4-amino-4-deoxychorismate lyase: pabB (lilo_1282).
  4-Amino-4-deoxychorismate => 4-Aminobenzoate. 4-Amino-4-deoxychorismate <=> 4-Aminobenzoate + Pyruvate (R05553, EC 4.1.3.38). Catalysed by para-aminobenzoate synthetase / 4-amino-4-deoxychorismate lyase: pabB.
  Phylloquinone => Phylloquinol. Phylloquinone + NADH + H+ <=> Phylloquinol + NAD+ (R03816, EC 1.6.5.2). Catalysed by NAD(P)H dehydrogenase (quinone): yweD (lilo_2142).
  GTP => 7,8-Dihydroneopterin 3'-triphosphate. GTP + H2O <=> 7,8-Dihydroneopterin 3'-triphosphate + Formate (R00424, EC 3.5.4.16). Catalysed by GTP cyclohydrolase IA: folE.
  4-Methyl-5-(2-phosphooxyethyl)thiazole + 4-Amino-5-hydroxymethyl-2-methylpyrimidine diphosphate => Thiamin monophosphate. 4-Amino-5-hydroxymethyl-2-methylpyrimidine diphosphate + 4-Methyl-5-(2-phosphooxyethyl)thiazole <=> Diphosphate + Thiamin monophosphate (R03223, EC 2.5.1.3). Catalysed by thiamine-phosphate pyrophosphorylase: thiE.
  Menaquinone => Menaquinol. Menaquinone + H+ + NADH <=> Menaquinol + NAD+ (R02964, EC 1.6.5.2). Catalysed by NAD(P)H dehydrogenase (quinone): yweD.
  NAD+ => NADP+. ATP + NAD+ <=> ADP + NADP+ (R00104, EC 2.7.1.23). Catalysed by NAD+ kinase: ydgJ (lilo_0330).
  Dihydrofolate <=> Folate. Dihydrofolate + NAD+ <=> Folate + NADH + H+ (R02235, EC 1.5.1.3). Catalysed by dihydrofolate reductase: dfrA.
  Folate => Tetrahydrofolate. Tetrahydrofolate + 2 NAD+ <=> Folate + 2 NADH + 2 H+ (R00937, EC 1.5.1.3). Catalysed by dihydrofolate reductase: dfrA.
  Tetrahydrofolate <=> THF-L-glutamate. ATP + Tetrahydrofolate + L-Glutamate <=> ADP + Orthophosphate + THF-L-glutamate (R00942, EC 6.3.2.17). Catalysed by dihydrofolate synthase / folylpolyglutamate synthase: folC.
  Folate => Tetrahydrofolate. Tetrahydrofolate + 2 NADP+ <=> Folate + 2 NADPH + 2 H+ (R00940, EC 1.5.1.3). Catalysed by dihydrofolate reductase: dfrA.
  Dihydrofolate <=> Folate. Dihydrofolate + NADP+ <=> Folate + NADPH + H+ (R02236, EC 1.5.1.3). Catalysed by dihydrofolate reductase: dfrA.
  Thiamine => 5-(2-Hydroxyethyl)-4-methylthiazole + 4-Amino-5-hydroxymethyl-2-methylpyrimidine. Thiamine + H2O <=> 4-Amino-5-hydroxymethyl-2-methylpyrimidine + 5-(2-Hydroxyethyl)-4-methylthiazole + H+ (R02133, EC 3.5.99.2). Catalysed by thiaminase (transcriptional activator TenA): tenA (lilo_1761).
  4-Amino-5-hydroxymethyl-2-methylpyrimidine => 4-Amino-2-methyl-5-(phosphooxymethyl)pyrimidine. ATP + 4-Amino-5-hydroxymethyl-2-methylpyrimidine <=> ADP + 4-Amino-2-methyl-5-(phosphooxymethyl)pyrimidine (R03471, EC 2.7.1.49). Catalysed by hydroxymethylpyrimidine/phosphomethylpyrimidine kinase: thiD1.
  5-(2-Hydroxyethyl)-4-methylthiazole => 4-Methyl-5-(2-phosphooxyethyl)thiazole. ATP + 5-(2-Hydroxyethyl)-4-methylthiazole <=> ADP + 4-Methyl-5-(2-phosphooxyethyl)thiazole (R04448, EC 2.7.1.50). Catalysed by hydroxyethylthiazole kinase: thiM (lilo_1203).
  Enzyme N6-(dihydrolipoyl)lysine <=> Enzyme N6-(lipoyl)lysine. Enzyme N6-(dihydrolipoyl)lysine + NAD+ <=> Enzyme N6-(lipoyl)lysine + NADH + H+ (R07618, EC 1.8.1.4). Catalysed by dihydrolipoyl dehydrogenase: pdhD (lilo_0033).
  Pyridoxal <=> Pyridoxal phosphate. ATP + Pyridoxal <=> ADP + Pyridoxal phosphate (R00174, EC 2.7.1.35). Catalysed by pyridoxine kinase: thiD2 (lilo_0402).
  L-Methionine => S-Adenosyl-L-methionine. Orthophosphate + Diphosphate + S-Adenosyl-L-methionine <=> ATP + L-Methionine + H2O (R00177, EC 2.5.1.6). Catalysed by S-adenosylmethionine synthetase: metK (lilo_1906).
  Nicotinate => Nicotinate D-ribonucleotide. Nicotinate D-ribonucleotide + Diphosphate + ADP + Orthophosphate <=> Nicotinate + 5-Phospho-alpha-D-ribose 1-diphosphate + ATP + H2O + H+ (R01724, EC 6.3.4.21). Catalysed by nicotinate phosphoribosyltransferase: ylaF (lilo_1003).
  Pyridoxine <=> Pyridoxine phosphate. ATP + Pyridoxine <=> ADP + Pyridoxine phosphate (R01909, EC 2.7.1.35). Catalysed by pyridoxine kinase: thiD2.
  L-Cysteine => [Enzyme]-S-sulfanylcysteine. [Enzyme]-cysteine + L-Cysteine <=> [Enzyme]-S-sulfanylcysteine + L-Alanine (R07460, EC 2.8.1.7). Catalysed by cysteine desulfurase: nifZ (lilo_0426), nifS (lilo_1863).
  Octanoic acid => [Lipoyl-carrier protein E2]-N6-octanoyl-L-lysine. ATP + Octanoic acid + Lipoyl-carrier protein E2 <=> [Lipoyl-carrier protein E2]-N6-octanoyl-L-lysine + AMP + Diphosphate (R12429, EC 6.3.1.20). Catalysed by lipoate---protein ligase: lplL (lilo_0037).
  7,8-Dihydrobiopterin => Tetrahydrobiopterin. Tetrahydrobiopterin + NADP+ <=> 7,8-Dihydrobiopterin + NADPH + H+ (R11765, EC 1.5.1.3). Catalysed by dihydrofolate reductase: dfrA.
  THF-polyglutamate <=> THF-polyglutamate. ATP + THF-polyglutamate(n) + L-Glutamate <=> ADP + Orthophosphate + THF-polyglutamate(n+1) (R04241, EC 6.3.2.17). Catalysed by dihydrofolate synthase / folylpolyglutamate synthase: folC.

## Modules complete in this genome
  Riboflavin biosynthesis, plants and bacteria, GTP => riboflavin/FMN/FAD (M00125)
  Tetrahydrofolate biosynthesis, GTP => THF (M00126)
  C1-unit interconversion, prokaryotes (M00140)
  Menaquinone biosynthesis, chorismate (+ polyprenyl-PP) => menaquinol (M00116)
  Coenzyme A biosynthesis, pantothenate => CoA (M00120)
